One subsystem of Andres (Talon-Jost/SynCom), a genome-scale metabolic model of an organism or community that the file does not name: 3 reactions and 2 genes.

reaction | equation | compartment | EC | gene rule | PMID
Ferulate:CoA ligase (AMP-forming) | ATP + CoA + Ferulate → PPi + H+ + AMP + Feruloyl-CoA | cytosol | 6.2.1.34 | gnl_DSMZ_unitig_0_quiver_consensus_2866442_2868511 | -
trans-5-O-(4-coumaroyl)-D-quinate,NADPH:oxygen oxidoreductase (3'-hydorxylating) | H+ + O2 + NADPH + p-Coumaroyl quinic acid → H2O + NADP + Chlorogenate | cytosol | 1.14.14.96, 1.14.13.36 | gnl_DSMZ_unitig_0_quiver_consensus_3911300_3912853 | -
trans-5-O-(4-coumaroyl)-D-shikimate,NADPH:oxygen oxidoreductase (3'-hydorxylating) | H+ + O2 + NADPH + 4-Coumaroylshikimate → H2O + NADP + 5-O-Caffeoylshikimic acid | cytosol | 1.14.14.96, 1.14.13.36 | gnl_DSMZ_unitig_0_quiver_consensus_3911300_3912853 | -

Subsystem: Amaryllidacea alkaloids biosynthesis